AGORA2 Streptococcus pneumoniae EU NP01: Nucleotide interconversion
Organism: Streptococcus pneumoniae EU NP01
54 reactions and 26 genes.

- AMP + ATP <-> 2 ADP in the cytosol. Adenylate Kinase (EC 2.7.4.3), encoded by 760877.3.221_17.peg. Rhea 12976; KEGG R00127; MetaNetX MNXR95450.
- AMP + triphosphate(5-) <-> ADP + Diphosphate in the cytosol. adenylate kinase (Inorganic triphosphate) (EC 2.7.4.3), encoded by SPAR136_RS04785. MetaNetX MNXR480.
- AMP + GTP <-> ADP + GDP in the cytosol. Adentylate Kinase (GTP) (EC 2.7.4.10, 2.7.4.4), encoded by 760877.3.221_17.peg. MetaNetX MNXR95452.
- ATP -> 3,5-cyclic AMP(1-) + Diphosphate in the cytosol. Adenylate Cyclase (EC 4.6.1.1), encoded by SPAR136_RS08845 or SPAR136_RS08845. Rhea 15392; KEGG R00089; MetaNetX MNXR95444.
- ADPribose + H2O -> AMP + 2 H+ + alpha-D-Ribose 5-phosphate in the cytosol. ADPribose Diphosphatase (EC 3.6.1.13), encoded by SPAR136_RS08345. MetaNetX MNXR95480.
- H2O + adenosine 3,5-bismonophosphate(4-) -> AMP + phosphate in the cytosol. 3, 5-Bisphosphate Nucleotidase (EC 3.1.3.7, 3.1.3.97), no gene assigned. Rhea 10043; KEGG R00188; MetaNetX MNXR96321.
- ATP + Cytidine -> ADP + CMP + H+ in the cytosol. ATPcytidine 5-Phosphotransferase (EC 2.7.1.213, 2.7.1.48), encoded by SPAR136_RS09350. Rhea 24677; KEGG R00513; MetaNetX MNXR97041.
- Cytidine + GTP -> CMP + GDP + H+ in the cytosol. cytidine kinase (GTP) (EC 2.7.1.213, 2.7.1.48), encoded by SPAR136_RS09350. Rhea 28165; KEGG R00517; MetaNetX MNXR97042.
- ATP + CMP <-> ADP + CDP in the cytosol. Cytidylate Kinase (CMP) (EC 2.7.4.14, 2.7.4.25), encoded by SPAR136_RS11375. Rhea 11603; KEGG R00512; MetaNetX MNXR97047.
- AMP + CTP <-> ADP + CDP in the cytosol. adenylate kinase (CTP), encoded by 760877.3.221_17.peg.
- ATP + CDP <-> ADP + CTP in the cytosol. Nucleoside-Diphosphate Kinase (ATP:CDP) (EC 2.7.4.6), encoded by SPAR136_RS13175. Rhea 25240; KEGG R00570; MetaNetX MNXR101936.
- CTP + Reduced thioredoxin -> dCTP + H2O + Oxidized thioredoxin in the cytosol. ribonucleoside-triphosphate reductase (CTP) (EC 1.17.4.2), encoded by SPAR136_RS04650. KEGG R02022; MetaNetX MNXR104076.
- AMP + dCTP <-> ADP + dCDP in the cytosol. adenylate kinase (dCTP), encoded by 760877.3.221_17.peg.
- ATP + dCMP <-> ADP + dCDP in the cytosol. Cytidylate Kinase (dCMP) (EC 2.7.4.13, 2.7.4.14, 2.7.4.25), encoded by SPAR136_RS11375. Rhea 25097; KEGG R01665; MetaNetX MNXR97053.
- ATP + dCDP <-> ADP + dCTP in the cytosol. Nucleoside-Diphosphate Kinase (ATP:dCDP) (EC 2.7.4.6), encoded by SPAR136_RS13175. Rhea 27681; KEGG R02326; MetaNetX MNXR101939.
- CDP + Reduced thioredoxin -> dCDP + H2O + Oxidized thioredoxin in the cytosol. Ribonucleoside-Diphosphate Reductase (CDP) (EC 1.17.4.1), encoded by SPAR136_RS04485 and SPAR136_RS09230 and SPAR136_RS09235. KEGG R02024; MetaNetX MNXR104064.
- ATP + dGMP <-> ADP + dGDP in the cytosol. Deoxyguanylate Kinase (dGMP:ATP) (EC 2.7.4.12, 2.7.4.13, 2.7.4.8), encoded by SPAR136_RS11985. Rhea 12700; KEGG R02090; MetaNetX MNXR97320.
- AMP + dGTP <-> ADP + dGDP in the cytosol. adenylate kinase (dGTP), encoded by 760877.3.221_17.peg.
- ATP + dGDP <-> ADP + dGTP in the cytosol. Nucleoside-Diphosphate Kinase (ATP:dGDP) (EC 2.7.4.6), encoded by SPAR136_RS13175. Rhea 27693; KEGG R01857; MetaNetX MNXR96118.
- ATP + Deoxyuridine -> ADP + dUMP + H+ in the cytosol. Deoxyuridine Kinase (ATP:Deoxyuridine) (EC 2.7.1.145, 2.7.1.21), encoded by SPAR136_RS08510. Rhea 28209; KEGG R02099; MetaNetX MNXR97817.
- dUMP + 5,10-Methylenetetrahydrofolate -> 7,8-Dihydrofolate + dTMP in the cytosol. Thymidylate Synthase (EC 2.1.1.45), encoded by 760877.3.659_20.peg. KEGG R02101; MetaNetX MNXR104889.
- ATP + dTMP -> ADP + dTDP in the cytosol. DTMP Kinase (EC 2.7.4.12, 2.7.4.13, 2.7.4.9), encoded by SPAR136_RS08085. Rhea 13520; KEGG R02094; MetaNetX MNXR97804.
- AMP + dTTP <-> ADP + dTDP in the cytosol. adenylate kinase (dTTP), encoded by 760877.3.221_17.peg.
- ATP + dTDP <-> ADP + dTTP in the cytosol. Nucleoside-Diphosphate Kinase (ATP:dTDP) (EC 2.7.4.6), encoded by SPAR136_RS13175. Rhea 27685; KEGG R02093; MetaNetX MNXR101937.
- Deoxyuridine + phosphate <-> 2-Deoxy-D-ribose 1-phosphate + uracil in the cytosol. Deoxyuridine Phosphorylase (EC 2.4.2.1, 2.4.2.2, 2.4.2.3, 2.4.2.4), encoded by (SPAR136_RS07550 or SPAR136_RS07535) or SPAR136_RS07585. Rhea 22827; KEGG R02484; MetaNetX MNXR97818.
- ATP + GDP <-> ADP + GTP in the cytosol. Nucleoside-Diphosphate Kinase (ATP:GDP) (EC 2.7.4.6), encoded by SPAR136_RS13175. Rhea 27689; KEGG R00330; MetaNetX MNXR96119.
- ATP + UDP <-> ADP + UTP in the cytosol. Nucleoside-Diphosphate Kinase (ATP:UDP) (EC 2.7.4.6), encoded by 760877.3.1988_16.peg. Rhea 25101; KEGG R00156; MetaNetX MNXR101935.
- ATP + Ammonium + UTP -> ADP + CTP + 2 H+ + phosphate in the cytosol. CTP Synthase (NH3) (EC 6.3.4.2), encoded by SPAR136_RS06005. Rhea 16600; KEGG R00571; MetaNetX MNXR96944.
- Cytidine + UTP -> CMP + H+ + UDP in the cytosol. UTPcytidine 5-phosphotransferase (EC 2.7.1.48), encoded by SPAR136_RS09350. MetaNetX MNXR73672.
- Reduced thioredoxin + UTP -> dUTP + H2O + Oxidized thioredoxin in the cytosol. ribonucleoside-triphosphate reductase (UTP) (EC 1.17.4.2), encoded by SPAR136_RS04650. KEGG R02023; MetaNetX MNXR104079.
- AMP + dUTP <-> ADP + dUDP in the cytosol. adenylate kinase (dUTP), encoded by 760877.3.221_17.peg.
- ATP + dUDP <-> ADP + dUTP in the cytosol. Nucleoside-Diphosphate Kinase (ATP:dUDP) (EC 2.7.4.6), encoded by SPAR136_RS13175. Rhea 28585; KEGG R02331; MetaNetX MNXR101938.
- AMP + UTP <-> ADP + UDP in the cytosol. Uridine triphosphate:AMP phosphotransferase (EC 2.7.4.10), encoded by 760877.3.221_17.peg. MetaNetX MNXR73615.
- H2O + Guanosine 3,5-bis(diphosphate) -> GDP + Diphosphate in the cytosol. guanosine-3,5-bis(diphosphate) 3-diphosphatase (EC 3.1.7.2), encoded by SPAR136_RS13725 or SPAR136_RS11020. MetaNetX MNXR69771.
- Adenosine + phosphate <-> Adenine + alpha-D-Ribose 1-phosphate in the cytosol. Purine-Nucleoside Phosphorylase (Adenosine) (EC 2.4.2.1), encoded by SPAR136_RS07535 or SPAR136_RS07550. Rhea 27645; KEGG R01561; MetaNetX MNXR103343.
- phosphate + xanthosine <-> alpha-D-Ribose 1-phosphate + Xanthine in the cytosol. Purine-Nucleoside Phosphorylase (Xanthosine) (EC 2.4.2.-, 2.4.2.1), encoded by SPAR136_RS07535 or SPAR136_RS07550. Rhea 27641; KEGG R02297; MetaNetX MNXR103349.
- ADP + Reduced thioredoxin -> dADP + H2O + Oxidized thioredoxin in the cytosol. Ribonucleoside-Diphosphate Reductase (ADP) (EC 1.17.4.1), encoded by SPAR136_RS09230 and SPAR136_RS09235 and SPAR136_RS04485. KEGG R02017; MetaNetX MNXR104060.
- AMP + dATP <-> ADP + dADP in the cytosol. adenylate kinase (dATP), encoded by 760877.3.221_17.peg.
- dATP + GMP <-> dADP + GDP in the cytosol. guanylate kinase (GMPdATP) (EC 2.7.4.8), encoded by SPAR136_RS11985. MetaNetX MNXR69139.
- ATP + dADP <-> ADP + dATP in the cytosol. Nucleoside-Diphosphate Kinase (ATP:dADP) (EC 2.7.4.6), encoded by SPAR136_RS13175. Rhea 27677; KEGG R01137; MetaNetX MNXR101940.
- ATP + dAMP(2-) <-> ADP + dADP in the cytosol. ATP:AMP Phosphotransferase Ec:2.7.4.11, encoded by SPAR136_RS04785. MetaNetX MNXR68634.
- GDP + Reduced thioredoxin -> dGDP + H2O + Oxidized thioredoxin in the cytosol. Ribonucleoside-Diphosphate Reductase (GDP) (EC 1.17.4.1), encoded by SPAR136_RS04485 and SPAR136_RS09230 and SPAR136_RS09235. KEGG R02019; MetaNetX MNXR104062.
- Reduced thioredoxin + UDP -> dUDP + H2O + Oxidized thioredoxin in the cytosol. Ribonucleoside-Diphosphate Reductase (UDP) (EC 1.17.4.1), encoded by SPAR136_RS09230 and SPAR136_RS09235 and SPAR136_RS04485. KEGG R02018; MetaNetX MNXR104066.
- ATP + Reduced thioredoxin -> dATP + H2O + Oxidized thioredoxin in the cytosol. ribonucleoside-triphosphate reductase (ATP) (EC 1.17.4.2), encoded by SPAR136_RS04650. KEGG R02014; MetaNetX MNXR104070.
- GTP + Reduced thioredoxin -> dGTP + H2O + Oxidized thioredoxin in the cytosol. ribonucleoside-triphosphate reductase (GTP) (EC 1.17.4.2), encoded by SPAR136_RS04650. KEGG R02020; MetaNetX MNXR104073.
- ATP + Thymidine -> ADP + dTMP + H+ in the cytosol. Thymidine Kinase (ATP:Thymidine) (EC 2.7.1.145, 2.7.1.21), encoded by SPAR136_RS08510. KEGG R01567; MetaNetX MNXR104885.
- ATP + UMP -> ADP + UDP in the cytosol. uridylate kinase (UMP) (EC 2.7.4.22), no gene assigned.
- L-aspartate + GTP + IMP -> N6-(1,2-Dicarboxyethyl)-AMP + GDP + 2 H+ + phosphate in the cytosol. Adenylosuccinate Synthase (EC 6.3.4.4), encoded by 760877.3.7.peg. Rhea 15756; KEGG R01135; MetaNetX MNXR95495.
- Cytidine + ITP(3-) -> CMP + H+ + IDP(3-) in the cytosol. ITPcytidine 5-phosphotransferase (EC 2.7.4.14), encoded by SPAR136_RS11375. MetaNetX MNXR73711.
- ATP + IDP(3-) <-> ADP + ITP(3-) in the cytosol. Nucleoside-Diphosphate Kinase (ATP:IDP) (EC 2.7.4.6), encoded by SPAR136_RS13175. Rhea 30350; KEGG R00722; MetaNetX MNXR101941.
- ATP + GMP <-> ADP + GDP in the cytosol. Guanylate Kinase (GMP:ATP) (EC 2.7.4.8), encoded by SPAR136_RS11985. Rhea 20783; KEGG R00332; MetaNetX MNXR100144.
- GMP + 2 H+ + NADPH -> IMP + NADP+ + Ammonium in the cytosol. GMP Reductase (EC 1.7.1.7), encoded by 760877.3.1238.peg. Rhea 17188; KEGG R01134; MetaNetX MNXR100382.
- H2O + IMP + NAD+ -> H+ + NADH + Xanthosine 5-phosphate in the cytosol. IMP Dehydrogenase (EC 1.1.1.205), encoded by 760877.3.1418_21.peg. Rhea 11711; KEGG R01130; MetaNetX MNXR100830.
- ATP + L-glutamine + H2O + Xanthosine 5-phosphate -> AMP + L-glutamate + GMP + 2 H+ + Diphosphate in the cytosol. GMP Synthase (EC 6.3.5.2), encoded by 760877.3.2300_17.peg. Rhea 11683; KEGG R01231; MetaNetX MNXR100384.

Genes: 760877.3.221_17.peg, SPAR136_RS04785, SPAR136_RS08845, SPAR136_RS08345, 760877.3.7.peg, SPAR136_RS06005, SPAR136_RS09350, SPAR136_RS11375, SPAR136_RS11985, SPAR136_RS08085, SPAR136_RS08510, SPAR136_RS07550, SPAR136_RS07535, SPAR136_RS07585, 760877.3.1238.peg, 760877.3.2300_17.peg, 760877.3.1418_21.peg, SPAR136_RS13175, 760877.3.1988_16.peg, SPAR136_RS13725, SPAR136_RS11020, SPAR136_RS09230, SPAR136_RS09235, SPAR136_RS04485, SPAR136_RS04650, 760877.3.659_20.peg